lane121s003972_bin.2.s (franciscozorrilla/soil_auxo): Cysteine Metabolism
Organism: an organism or community that the file does not name
16 reactions and 24 genes.
The model file names no subsystems; reactions are grouped by the subsystem or pathway that their identifiers have in BiGG, VMH, KEGG or MetaCyc, so a group may be only a fragment of its pathway.

1. Alanyl aminopeptidase (cys-gly) (AMPTASECG), EC 3.4.11.1, 3.4.11.2, 3.4.11.23, 3.4.13.-, 3.4.13.18
   Cys Gly + H2O -> L-Cysteine + Glycine  (cytosol)
   Genes: NODE_1155_length_1226_cov_2_412533_2 or NODE_152_length_4544_cov_2_539288_1 or NODE_25_length_7926_cov_2_852083_3 or NODE_41_length_6984_cov_2_504271_5 or NODE_8_length_10998_cov_2_930501_15
   Rhea 28783, 28784; KEGG R00899; MetaNetX MNXR95828

2. Cysteine Desulfhydrase (CYSDS), EC 4.4.1.1, 4.4.1.28, 4.4.1.8
   L-Cysteine + H2O -> Hydrogen sulfide + Ammonium + Pyruvate  (cytosol)
   Genes: NODE_412_length_2800_cov_2_363937_3 or NODE_602_length_2205_cov_2_917293_2
   Rhea 24931, 24932; KEGG R00782; MetaNetX MNXR96994

3. Cysteine synthase (CYSS), EC 2.5.1.47, 2.5.1.65
   O-Acetyl-L-serine + Hydrogen sulfide -> Acetate + L-Cysteine + H+  (cytosol)
   Genes: NODE_236_length_3762_cov_2_429579_3 or NODE_763_length_1847_cov_3_020904_2
   Rhea 14829, 14830; KEGG R00897; MetaNetX MNXR97007

4. Cysteine desulfurase (CYSDSF)
   L-Cysteine <-> L-Alanine + Sulfur  (cytosol)
   Genes: NODE_25_length_7926_cov_2_852083_3
   MetaNetX MNXR138195

5. Cysteine transaminase (CYSTA), EC 2.6.1.1, 2.6.1.3
   2-Oxoglutarate + L-Cysteine -> L-Glutamate + Mercaptopyruvate  (cytosol)
   Rhea 17441, 17442; KEGG R00895, R00896; MetaNetX MNXR96990

6. 3-mercaptopyruvate sulfurtransferase (MCPST), EC 2.8.1.2
   Hydrogen cyanide + Mercaptopyruvate -> H+ + Pyruvate + Thiocyanate  (cytosol)
   Genes: NODE_41_length_6984_cov_2_504271_3
   Rhea 21740, 21741; KEGG R03106; MetaNetX MNXR138585

7. D-cysteine desulfhydrase (CYSDDS), EC 4.4.1.15
   D-Cysteine + H2O -> Hydrogen sulfide + Ammonium + Pyruvate  (cytosol)
   Genes: NODE_5_length_12195_cov_2_697557_11
   Rhea 11268, 11269; KEGG R01874; MetaNetX MNXR96992

8. Sulfate adenyltransferase (SADT2), EC 2.7.7.4
   ATP + GTP + H2O + Sulfate -> Adenosine 5'-phosphosulfate + GDP + Phosphate + Diphosphate  (cytosol)
   Genes: NODE_125_length_5002_cov_2_901320_7 or (NODE_125_length_5002_cov_2_901320_6 and NODE_125_length_5002_cov_2_901320_7)
   MetaNetX MNXR104241

9. Adenylyl-sulfate kinase (ADSK), EC 2.7.1.25
   Adenosine 5'-phosphosulfate + ATP -> ADP + H+ + 3'-Phosphoadenylyl sulfate  (cytosol)
   Genes: NODE_125_length_5002_cov_2_901320_5
   Rhea 24152, 24153; KEGG R00509; MetaNetX MNXR95159

10. Phosphoadenylyl-sulfate reductase (thioredoxin) (PAPSR), EC 1.8.4.8
   3'-Phosphoadenylyl sulfate + Reduced thioredoxin -> 2 H+ + Adenosine 3',5'-bisphosphate + Sulfite + Oxidized thioredoxin  (cytosol)
   Genes: NODE_103_length_5375_cov_2_687995_2 or NODE_659_length_2093_cov_2_589286_3 or NODE_712_length_1973_cov_2_635021_2
   KEGG R02021; MetaNetX MNXR102376

11. 3',5'-bisphosphate nucleotidase (BPNT), EC 3.1.3.7, 3.1.3.97
   H2O + Adenosine 3',5'-bisphosphate -> AMP + Phosphate  (cytosol)
   Genes: NODE_17_length_9011_cov_2_909335_7
   Rhea 10040, 10041; KEGG R00188; MetaNetX MNXR96321

12. Sulfite reductase (NADPH2) (SULR), EC 1.8.1.2
   5 H+ + 3 NADPH + Sulfite -> 3 H2O + Hydrogen sulfide + 3 NADP+  (cytosol)
   Genes: NODE_1172_length_1201_cov_1_658363_1 and NODE_785_length_1804_cov_1_929357_2
   Rhea 13801, 13802; KEGG R00858; MetaNetX MNXR104650

13. Phosphoadenylyl-sulfate reductase (glutaredoxin) (PAPSR2), EC 1.8.4.8
   Glutaredoxin (reduced) + 3'-Phosphoadenylyl sulfate -> Glutaredoxin (oxidized) + 2 H+ + Adenosine 3',5'-bisphosphate + Sulfite  (cytosol)
   Genes: NODE_192_length_4095_cov_2_309607_1 or NODE_31_length_7537_cov_3_294504_10 or NODE_85_length_5712_cov_2_744454_4
   MetaNetX MNXR102377

14. Serine O-acetyltransferase (SERAT), EC 2.3.1.30
   Acetyl-CoA + L-Serine <-> O-Acetyl-L-serine + CoA  (cytosol)
   Genes: NODE_826_length_1725_cov_2_550364_1
   Rhea 24560, 24561; KEGG R00586; MetaNetX MNXR104275

15. O-acetyl-L-serine sulfhydrylase (SLCYSS), EC 2.5.1.47
   O-Acetyl-L-serine + Thiosulfate -> Acetate + S-Sulfo-L-cysteine  (cytosol)
   Genes: NODE_763_length_1847_cov_3_020904_2
   Rhea 30891, 30892; KEGG R03132; MetaNetX MNXR95415

16. S-sulfo-L-cysteine sulfite lyase (SCYSSL)
   2 Reduced glutathione + S-Sulfo-L-cysteine -> L-Cysteine + Oxidized glutathione + H+ + Sulfite  (cytosol)
   MetaNetX MNXR104299

Genes: NODE_125_length_5002_cov_2_901320_5, NODE_1155_length_1226_cov_2_412533_2, NODE_152_length_4544_cov_2_539288_1, NODE_25_length_7926_cov_2_852083_3, NODE_41_length_6984_cov_2_504271_5, NODE_8_length_10998_cov_2_930501_15, NODE_17_length_9011_cov_2_909335_7, NODE_5_length_12195_cov_2_697557_11, NODE_412_length_2800_cov_2_363937_3, NODE_602_length_2205_cov_2_917293_2, NODE_236_length_3762_cov_2_429579_3, NODE_763_length_1847_cov_3_020904_2, NODE_41_length_6984_cov_2_504271_3, NODE_103_length_5375_cov_2_687995_2, NODE_659_length_2093_cov_2_589286_3, NODE_712_length_1973_cov_2_635021_2, NODE_192_length_4095_cov_2_309607_1, NODE_31_length_7537_cov_3_294504_10, NODE_85_length_5712_cov_2_744454_4, NODE_125_length_5002_cov_2_901320_7, NODE_125_length_5002_cov_2_901320_6, NODE_826_length_1725_cov_2_550364_1, NODE_1172_length_1201_cov_1_658363_1, NODE_785_length_1804_cov_1_929357_2